AGORA2 Escherichia coli str K 12 substr DH10B: Ubiquinone and other terpenoid-quinone biosynthesis
Organism: Escherichia coli str K 12 substr DH10B
27 reactions and 18 genes.

1. oxidoreductase (2OMMBOX), EC 1.14.13.-
   2-Octaprenyl-3-methyl-6-methoxy-1,4-benzoquinone + NADPH + O2 => H2O + NADP+ + 2-Octaprenyl-3-methyl-5-hydroxy-6-methoxy-1,4-benzoquinone  (cytosol)
   Genes: 316385.7.741_16.peg
   MetaNetX MNXR60025

2. 3-demethylubiquinone-9 3-o-methyltransferase (DMQMT2), EC 2.1.1.64
   S-Adenosyl-L-methionine + 2-Octaprenyl-3-methyl-5-hydroxy-6-methoxy-1,4-benzoquinone <=> S-Adenosyl-L-homocysteine + Ubiquinone-8  (cytosol)
   Genes: 316385.7.2411_11.peg or 316385.7.2411_11.peg or 316385.7.4552_11.peg or 316385.7.4552_11.peg
   MetaNetX MNXR85363

3. S-adenosylmethione,2-demthylmenaquinone methyltransferase (menaquinone 7) (AMMQT72)
   S-Adenosyl-L-homocysteine + Menaquinol 7 + NADP+ => 2-Demethylmenaquinone 7 + S-Adenosyl-L-methionine + NADPH  (cytosol)
   MetaNetX MNXR93929

4. 1,4-dihydroxy-2-naphthoate polyprenyltransferase (DHNAOT7), EC 2.5.1.74
   2-Demethylmenaquinone 7 + CO2 + NADH + Diphosphate => 1,4-Dihydroxy-2-naphthoate + all-trans-Heptaprenyl diphosphate + NAD+  (cytosol)
   MetaNetX MNXR79883

5. 1,4-dihydroxy-2-naphthoate octaprenyltransferase (DHNAOT)
   1,4-Dihydroxy-2-naphthoate + all-trans-Octaprenyl diphosphate => 2-Demethylmenaquinone 8 + CO2 + H+ + Diphosphate  (cytosol)
   Genes: 316385.7.4151.peg

6. S-adenosylmethione:2-demthylmenaquinone methyltransferase (menaquinone 8) (AMMQT8r)
   2-Demethylmenaquinone 8 + S-Adenosyl-L-methionine <=> S-Adenosyl-L-homocysteine + H+ + Menaquinone 8  (cytosol)
   Genes: 316385.7.4050.peg
   MetaNetX MNXR68360

7. 1,4-dihydroxy-2-naphthoate octaprenyltransferase (DHNAOT4), EC 2.5.1.74
   1,4-Dihydroxy-2-naphthoate + H+ + all-trans-Octaprenyl diphosphate => 2-Demethylmenaquinol 8 + CO2 + Diphosphate  (cytosol)
   MetaNetX MNXR55224

8. S-adenosylmethione:2-demthylmenaquinole methyltransferase (menaquinone 8) (AMMQLT8), EC 2.1.1.163
   2-Demethylmenaquinol 8 + S-Adenosyl-L-methionine => S-Adenosyl-L-homocysteine + H+ + Menaquinol 8  (cytosol)
   MetaNetX MNXR710

9. 3-Dimethylubiquinonol 3-methyltransferase (DMQMT), EC 2.1.1.64
   2-Octaprenyl-3-methyl-5-hydroxy-6-methoxy-1,4-benzoquinol + S-Adenosyl-L-methionine => S-Adenosyl-L-homocysteine + H+ + Ubiquinol-8  (cytosol)
   MetaNetX MNXR1632

10. 2-octaprenyl-6-hydroxyphenol methylase (OHPHM), EC 2.1.1.222, 2.1.1.64
   2-Octaprenyl-6-hydroxyphenol + S-Adenosyl-L-methionine => 2-Octaprenyl-6-methoxyphenol + S-Adenosyl-L-homocysteine + H+  (cytosol)
   Genes: 316385.7.2411_11.peg or 316385.7.2411_11.peg or 316385.7.4552_11.peg or 316385.7.4552_11.peg
   MetaNetX MNXR3953

11. 2-octaprenyl-6-methoxyphenol hydroxylase (2OMPHH), EC 1.14.13.-
   2-Octaprenyl-6-methoxyphenol + O2 => 2-Octaprenyl-6-methoxy-1,4-benzoquinone + H2O  (cytosol)
   Genes: 316385.7.3100.peg
   MetaNetX MNXR80794

12. 2-octaprenyl-6-methoxyphenol hydroxylase (anaerobic) (OMPHHX3), EC 1.14.13.-
   2-Octaprenyl-6-methoxyphenol + 2 ATP + 3 H2O + NAD+ => 2-Octaprenyl-6-methoxy-1,4-benzoquinol + 2 ADP + 3 H+ + NADH + 2 phosphate  (cytosol)

13. 2-Octaprenyl-6-methoxy-benzoquinol methylase (OMBZLM), EC 2.1.1.201
   2-Octaprenyl-6-methoxy-1,4-benzoquinol + S-Adenosyl-L-methionine => 2-Octaprenyl-3-methyl-6-methoxy- 1,4-benzoquinol + S-Adenosyl-L-homocysteine + H+  (cytosol)
   MetaNetX MNXR69584

14. 2-Octaprenyl-3-methyl-6-methoxy-1,4-benzoquinol hydroxylase (anaerobic) (OMMBLHX3), EC 1.14.13.-
   2-Octaprenyl-3-methyl-6-methoxy- 1,4-benzoquinol + 2 ATP + 3 H2O + NAD+ => 2-Octaprenyl-3-methyl-5-hydroxy-6-methoxy-1,4-benzoquinol + 2 ADP + 3 H+ + NADH + 2 phosphate  (cytosol)
   MetaNetX MNXR69587

15. Chorismate pyruvate lyase (CHRPL), EC 4.1.3.40
   chorismate => 4-hydroxybenzoate + Pyruvate  (cytosol)
   Genes: 316385.7.4259_1.peg
   MetaNetX MNXR1161

16. Hydroxybenzoate octaprenyltransferase (HBZOPT), EC 2.5.1.39
   4-hydroxybenzoate + all-trans-Octaprenyl diphosphate => 3-Octaprenyl-4-hydroxybenzoate + Diphosphate  (cytosol)
   Genes: 316385.7.4260_4.peg
   MetaNetX MNXR55621

17. Octaprenyl-hydroxybenzoate decarboxylase (OPHBDC), EC 4.1.1.-
   3-Octaprenyl-4-hydroxybenzoate + H+ => 2-Octaprenylphenol + CO2  (cytosol)
   Genes: 316385.7.4058_6.peg
   MetaNetX MNXR3978

18. 2-Octaprenylphenol hydroxylase (anaerobic) (OPHHX3)
   2-Octaprenylphenol + 2 ATP + 3 H2O + NAD+ => 2-Octaprenyl-6-hydroxyphenol + 2 ADP + 3 H+ + NADH + 2 phosphate  (cytosol)
   MetaNetX MNXR3981

19. 2 succinyl 6 hydroxy 2 4 cyclohexadiene 1 carboxylate synthase (2S6HCC), EC 4.2.99.20, 2.2.1.9
   2-Oxoglutarate + H+ + Isochorismate <=> 2-Succinyl-6-hydroxy-2,4-cyclohexadiene-1-carboxylate + CO2 + Pyruvate  (cytosol)
   MetaNetX MNXR27537

20. O-succinylbenzoate-CoA synthase (SUCBZS), EC 4.2.1.-
   2-Succinyl-6-hydroxy-2,4-cyclohexadiene-1-carboxylate => H2O + o-Succinylbenzoate  (cytosol)
   Genes: 316385.7.2444.peg
   MetaNetX MNXR4945

21. o-succinylbenzoate-CoA ligase (SUCBZL), EC 6.2.1.26
   ATP + CoA + o-Succinylbenzoate => AMP + Diphosphate + O-Succinylbenzoyl-CoA  (cytosol)
   Genes: 316385.7.2443.peg
   MetaNetX MNXR4944

22. 1,4-dihydroxy-2-naphthoyl-CoA synthase (DHNAS)
   H+ + O-Succinylbenzoyl-CoA => 1,4-Dihydroxy-2-naphthoyl-CoA + H2O  (cytosol)
   Genes: ECDH10B_RS12325

23. 1,4-dihydroxy-2-naphthoyl-CoA hydrolase (NCOAH)
   1,4-Dihydroxy-2-naphthoyl-CoA + H2O => CoA + 1,4-Dihydroxy-2-naphthoate + H+  (cytosol)
   Genes: 316385.7.1844.peg

24. naphthoate synthase (NPHS), EC 4.1.3.36
   O-Succinylbenzoyl-CoA => CoA + 1,4-Dihydroxy-2-naphthoate  (cytosol)
   Genes: 316385.7.2445.peg
   MetaNetX MNXR3857

25. isochorismate synthase (ICHORS), EC 5.4.99.6
   chorismate <=> Isochorismate  (cytosol)
   Genes: 316385.7.667.peg or 316385.7.2448.peg
   MetaNetX MNXR3070

26. 2-succinyl-5-enolpyruvyl-6-hydroxy-3-cyclohexene-1-carboxylic-acid synthase (SEPHCHS), EC 2.2.1.9
   2-Oxoglutarate + H+ + Isochorismate => 2-Succinyl-5-enolpyruvyl-6-hydroxy-3-cyclohexene-1-carboxylate + CO2  (cytosol)
   Genes: 316385.7.2447.peg
   MetaNetX MNXR57284

27. 2-succinyl-6-hydroxy-2,4-cyclohexadiene-1-carboxylate synthase (SHCHCS3), EC 4.2.99.20
   2-Succinyl-5-enolpyruvyl-6-hydroxy-3-cyclohexene-1-carboxylate => 2-Succinyl-6-hydroxy-2,4-cyclohexadiene-1-carboxylate + Pyruvate  (cytosol)
   Genes: 316385.7.2446.peg
   MetaNetX MNXR57288

Genes: 316385.7.741_16.peg, 316385.7.3100.peg, 316385.7.4050.peg, 316385.7.4259_1.peg, 316385.7.4151.peg, ECDH10B_RS12325, 316385.7.2411_11.peg, 316385.7.4552_11.peg, 316385.7.4260_4.peg, 316385.7.667.peg, 316385.7.2448.peg, 316385.7.1844.peg, 316385.7.2445.peg, 316385.7.4058_6.peg, 316385.7.2447.peg, 316385.7.2446.peg, 316385.7.2443.peg, 316385.7.2444.peg